AGORA2 Helicobacter pylori NQ367: Vitamin B2 metabolism
Organism: Helicobacter pylori NQ367
8 reactions and 9 genes.
Reactions are grouped by the subsystem they have in other AGORA2 strains.

1. 3,4-Dihydroxy-2-butanone-4-phosphate synthase (DB4PS), EC 4.1.99.12
   D-ribulose 5-phosphate(2-) → 3,4-dihydroxy-2-butanone 4-phosphate + Formate + proton  (cytoplasm)
   Genes: (WP_000825013.1 or HPNQ367_RS07180 or HPNQ367_RS07170) and HPNQ367_RS07180

2. riboflavin synthase (RBFSa), EC 2.5.1.9
   4-(1-D-Ribitylamino)-5-aminouracil + 3,4-dihydroxy-2-butanone 4-phosphate → 6,7-Dimethyl-8-(1-D-ribityl)lumazine + 2 Water + hydrogenphosphate  (cytoplasm)
   Genes: HPNQ367_RS04220 or WP_001165601.1

3. riboflavin synthase (RBFSb), EC 2.5.1.9
   2 6,7-Dimethyl-8-(1-D-ribityl)lumazine → 4-(1-D-Ribitylamino)-5-aminouracil + Riboflavin  (cytoplasm)
   Genes: HPNQ367_RS04305

4. Riboflavin Kinase (RBFK), EC 2.7.1.26
   ATP + Riboflavin → ADP + FMN + proton  (cytoplasm)
   Genes: HPNQ367_RS03615 and HPNQ367_RS03615

5. FMN Adenylyltransferase (FMNAT), EC 2.7.7.2
   ATP + FMN + proton → Flavin adenine dinucleotide oxidized + Diphosphate  (cytoplasm)
   Genes: HPNQ367_RS03615 and HPNQ367_RS03615

6. Ferroxidase (FERO), EC 1.16.3.1
   4 Fe2+ + 4 proton + O2 → 4 Fe3+ + 2 Water  (cytoplasm)
   Genes: HPNQ367_RS04755

7. GTP cyclohydrolase II (GTPCII), EC 3.5.4.25
   GTP + 3 Water → 2,5-Diamino-6-hydroxy-4-(5-phosphoribosylamino)-pyrimidine + Formate + 2 proton + Diphosphate  (cytoplasm)
   Genes: HPNQ367_RS07170 or WP_000825013.1 or HPNQ367_RS07180

8. GTP diphosphokinase (GTPDPK), EC 2.7.6.5
   ATP + GTP → AMP + Guanosine 3-diphosphate 5-triphosphate + proton  (cytoplasm)
   Genes: HPNQ367_RS06255

Genes: WP_000825013.1, HPNQ367_RS07180, HPNQ367_RS07170, HPNQ367_RS04755, HPNQ367_RS03615, HPNQ367_RS06255, HPNQ367_RS04220, WP_001165601.1, HPNQ367_RS04305